One subsystem of Model Exported from COBRA Toolbox (hongzhonglu/yeast_GEM_multi_omics_analysis), a genome-scale metabolic model of Saccharomyces cerevisiae S288C: 134 reactions and 20 genes.

1. alcohol dehydrogenase (glycerol, NADP)
   D-glyceraldehyde + H+ + NADPH → glycerol + NADP(+)  (cytoplasm)
   Genes: YPR1 [YDR368W] or GRE3 [YHR104W]

2. dihydroxyacetone kinase
   ATP + glycerone → ADP + dihydroxyacetone phosphate + H+  (cytoplasm)
   Genes: DAK2 [YFL053W] or DAK1 [YML070W]

3. glycerol-3-phosphatase
   glycerol 3-phosphate + H2O → glycerol + phosphate  (cytoplasm)
   Genes: GPP2 [YER062C] or GPP1 [YIL053W]

4. glycerol-3-phosphate acyltransferase (16:0), ER membrane
   2 H+ + palmitoyl-CoA + glycerol 3-phosphate → CoA + 1-acyl-sn-glycerol 3-phosphate (16:0)  (cytoplasm)
   Genes: SCT1 [YBL011W] or GPT2 [YKR067W]
   Note: model.S(1281,1000) curated (PR #222)

5. 1-acyl-sn-glycerol-3-phosphate acyltransferase (1-16:0, 2-16:1), ER membrane
   palmitoleoyl-CoA(4-) + 1-acyl-sn-glycerol 3-phosphate (16:0) → CoA + phosphatidate (1-16:0, 2-16:1)  (cytoplasm)
   Genes: ALE1 [YOR175C]

6. 1-acyl-sn-glycerol-3-phosphate acyltransferase (1-16:0, 2-18:1), ER membrane
   oleoyl-CoA + 1-acyl-sn-glycerol 3-phosphate (16:0) → CoA + phosphatidate (1-16:0, 2-18:1)  (cytoplasm)
   Genes: SLC1 [YDL052C] or ALE1 [YOR175C]

7. glycerol-3-phosphate acyltransferase (16:1), ER membrane
   2 H+ + palmitoleoyl-CoA(4-) + glycerol 3-phosphate → CoA + 1-acyl-sn-glycerol 3-phosphate (16:1)  (cytoplasm)
   Genes: SCT1 [YBL011W] or GPT2 [YKR067W]
   Note: model.S(1281,1001) curated (PR #222)

8. 1-acyl-sn-glycerol-3-phosphate acyltransferase (1-16:1, 2-16:1), ER membrane
   palmitoleoyl-CoA(4-) + 1-acyl-sn-glycerol 3-phosphate (16:1) → CoA + phosphatidate (1-16:1, 2-16:1)  (cytoplasm)
   Genes: ALE1 [YOR175C]

9. PA phosphatase (1-16:1, 2-16:1), ER membrane
   H2O + phosphatidate (1-16:1, 2-16:1) → 2 H+ + phosphate + diglyceride (1-16:1, 2-16:1)  (cytoplasm)
   Genes: PAH1 [YMR165C]
   Note: model.S(1281,1038) curated (PR #222)

10. diacylglycerol acyltransferase (1-16:1, 2-16:1, 3-16:0), ER membrane
   palmitoyl-CoA + diglyceride (1-16:1, 2-16:1) → CoA + triglyceride (1-16:1, 2-16:1, 3-16:0)  (cytoplasm)
   Genes: ARE1 [YCR048W] or ARE2 [YNR019W] or DGA1 [YOR245C]

11. diacylglycerol acyltransferase (1-16:1, 2-16:1, 3-16:1), ER membrane
   palmitoleoyl-CoA(4-) + diglyceride (1-16:1, 2-16:1) → CoA + triglyceride (1-16:1, 2-16:1, 3-16:1)  (cytoplasm)
   Genes: ARE1 [YCR048W] or ARE2 [YNR019W] or DGA1 [YOR245C]

12. diacylglycerol acyltransferase (1-16:1, 2-16:1, 3-18:0), ER membrane
   stearoyl-CoA + diglyceride (1-16:1, 2-16:1) → CoA + triglyceride (1-16:1, 2-16:1, 3-18:0)  (cytoplasm)
   Genes: ARE1 [YCR048W] or ARE2 [YNR019W] or DGA1 [YOR245C]

13. diacylglycerol acyltransferase (1-16:1, 2-16:1, 3-18:1), ER membrane
   oleoyl-CoA + diglyceride (1-16:1, 2-16:1) → CoA + triglyceride (1-16:1, 2-16:1, 3-18:1)  (cytoplasm)
   Genes: ARE1 [YCR048W] or ARE2 [YNR019W] or DGA1 [YOR245C]

14. 1-acyl-sn-glycerol-3-phosphate acyltransferase (1-16:1, 2-18:1), ER membrane
   oleoyl-CoA + 1-acyl-sn-glycerol 3-phosphate (16:1) → CoA + phosphatidate (1-16:1, 2-18:1)  (cytoplasm)
   Genes: SLC1 [YDL052C] or ALE1 [YOR175C]

15. glycerol-3-phosphate acyltransferase (18:0), ER membrane
   2 H+ + stearoyl-CoA + glycerol 3-phosphate → CoA + 1-acyl-sn-glycerol 3-phosphate (18:0)  (cytoplasm)
   Genes: GPT2 [YKR067W]
   Note: model.S(1281,1002) curated (PR #222)

16. 1-acyl-sn-glycerol-3-phosphate acyltransferase (1-18:0, 2-16:1), ER membrane
   palmitoleoyl-CoA(4-) + 1-acyl-sn-glycerol 3-phosphate (18:0) → CoA + phosphatidate (1-18:0, 2-16:1)  (cytoplasm)
   Genes: ALE1 [YOR175C]

17. 1-acyl-sn-glycerol-3-phosphate acyltransferase (1-18:0, 2-18:1), ER membrane
   oleoyl-CoA + 1-acyl-sn-glycerol 3-phosphate (18:0) → CoA + phosphatidate (1-18:0, 2-18:1)  (cytoplasm)
   Genes: SLC1 [YDL052C] or ALE1 [YOR175C]

18. PA phosphatase (1-18:0, 2-18:1), ER membrane
   H2O + phosphatidate (1-18:0, 2-18:1) → 2 H+ + phosphate + diglyceride (1-18:0, 2-18:1)  (cytoplasm)
   Genes: PAH1 [YMR165C]
   Note: model.S(1281,1041) curated (PR #222)

19. diacylglycerol acyltransferase (1-18:0, 2-18:1, 3-16:0), ER membrane
   palmitoyl-CoA + diglyceride (1-18:0, 2-18:1) → CoA + triglyceride (1-18:0, 2-18:1, 3-16:0)  (cytoplasm)
   Genes: ARE1 [YCR048W] or ARE2 [YNR019W] or DGA1 [YOR245C]

20. diacylglycerol acyltransferase (1-18:0, 2-18:1, 3-16:1), ER membrane
   palmitoleoyl-CoA(4-) + diglyceride (1-18:0, 2-18:1) → CoA + triglyceride (1-18:0, 2-18:1, 3-16:1)  (cytoplasm)
   Genes: ARE1 [YCR048W] or ARE2 [YNR019W] or DGA1 [YOR245C]

21. diacylglycerol acyltransferase (1-18:0, 2-18:1, 3-18:0), ER membrane
   stearoyl-CoA + diglyceride (1-18:0, 2-18:1) → CoA + triglyceride (1-18:0, 2-18:1, 3-18:0)  (cytoplasm)
   Genes: ARE1 [YCR048W] or ARE2 [YNR019W] or DGA1 [YOR245C]

22. diacylglycerol acyltransferase (1-18:0, 2-18:1, 3-18:1), ER membrane
   oleoyl-CoA + diglyceride (1-18:0, 2-18:1) → CoA + triglyceride (1-18:0, 2-18:1, 3-18:1)  (cytoplasm)
   Genes: ARE1 [YCR048W] or ARE2 [YNR019W] or DGA1 [YOR245C]

23. glycerol-3-phosphate acyltransferase (18:1), ER membrane
   2 H+ + oleoyl-CoA + glycerol 3-phosphate → CoA + 1-acyl-sn-glycerol 3-phosphate (18:1)  (cytoplasm)
   Genes: GPT2 [YKR067W]
   Note: model.S(1281,1003) curated (PR #222)

24. 1-acyl-sn-glycerol-3-phosphate acyltransferase (1-18:1, 2-18:1), ER membrane
   oleoyl-CoA + 1-acyl-sn-glycerol 3-phosphate (18:1) → CoA + phosphatidate (1-18:1, 2-18:1)  (cytoplasm)
   Genes: SLC1 [YDL052C] or ALE1 [YOR175C]

25. dihydroxyacetone phosphate acyltransferase (16:0), ER membrane
   2 H+ + palmitoyl-CoA + dihydroxyacetone phosphate → CoA + acylglycerone phosphate (16:0)  (cytoplasm)
   Genes: SCT1 [YBL011W] or GPT2 [YKR067W]
   Note: model.S(1281,1004) curated (PR #222)

26. dihydroxyacetone phosphate acyltransferase (16:1), ER membrane
   2 H+ + palmitoleoyl-CoA(4-) + dihydroxyacetone phosphate → CoA + acylglycerone phosphate (16:1)  (cytoplasm)
   Genes: SCT1 [YBL011W] or GPT2 [YKR067W]
   Note: model.S(1281,1005) curated (PR #222)

27. dihydroxyacetone phosphate acyltransferase (18:0), ER membrane
   2 H+ + stearoyl-CoA + dihydroxyacetone phosphate → CoA + acylglycerone phosphate (18:0)  (cytoplasm)
   Genes: GPT2 [YKR067W]
   Note: model.S(1281,1006) curated (PR #222)

28. dihydroxyacetone phosphate acyltransferase (18:1), ER membrane
   2 H+ + oleoyl-CoA + dihydroxyacetone phosphate → CoA + acylglycerone phosphate (18:1)  (cytoplasm)
   Genes: GPT2 [YKR067W]
   Note: model.S(1281,1007) curated (PR #222)

29. glycerol-3-phosphate acyltransferase (16:0), lipid particle
   glycerol 3-phosphate + 2 H+ + palmitoyl-CoA → CoA + 1-acyl-sn-glycerol 3-phosphate (16:0)  (cytoplasm)
   Genes: GPT2 [YKR067W]
   Note: model.S(1281,1008) curated (PR #222)

30. 1-acyl-sn-glycerol-3-phosphate acyltransferase (1-16:0, 2-18:1), lipid particle
   oleoyl-CoA + 1-acyl-sn-glycerol 3-phosphate (16:0) → CoA + phosphatidate (1-16:0, 2-18:1)  (cytoplasm)
   Genes: SLC1 [YDL052C] or TGL4 [YKR089C] or TGL5 [YOR081C]

31. glycerol-3-phosphate acyltransferase (16:1), lipid particle
   glycerol 3-phosphate + 2 H+ + palmitoleoyl-CoA(4-) → CoA + 1-acyl-sn-glycerol 3-phosphate (16:1)  (cytoplasm)
   Genes: GPT2 [YKR067W]
   Note: model.S(1281,1009) curated (PR #222)

32. 1-acyl-sn-glycerol-3-phosphate acyltransferase (1-16:1, 2-18:1), lipid particle
   oleoyl-CoA + 1-acyl-sn-glycerol 3-phosphate (16:1) → CoA + phosphatidate (1-16:1, 2-18:1)  (cytoplasm)
   Genes: SLC1 [YDL052C] or TGL4 [YKR089C] or TGL5 [YOR081C]

33. glycerol-3-phosphate acyltransferase (18:0), lipid particle
   glycerol 3-phosphate + 2 H+ + stearoyl-CoA → CoA + 1-acyl-sn-glycerol 3-phosphate (18:0)  (cytoplasm)
   Genes: GPT2 [YKR067W]
   Note: model.S(1281,1010) curated (PR #222)

34. 1-acyl-sn-glycerol-3-phosphate acyltransferase (1-18:0, 2-18:1), lipid particle
   oleoyl-CoA + 1-acyl-sn-glycerol 3-phosphate (18:0) → CoA + phosphatidate (1-18:0, 2-18:1)  (cytoplasm)
   Genes: SLC1 [YDL052C] or TGL4 [YKR089C] or TGL5 [YOR081C]

35. glycerol-3-phosphate acyltransferase (18:1), lipid particle
   glycerol 3-phosphate + 2 H+ + oleoyl-CoA → CoA + 1-acyl-sn-glycerol 3-phosphate (18:1)  (cytoplasm)
   Genes: GPT2 [YKR067W]
   Note: model.S(1281,1011) curated (PR #222)

36. 1-acyl-sn-glycerol-3-phosphate acyltransferase (1-18:1, 2-18:1), lipid particle
   oleoyl-CoA + 1-acyl-sn-glycerol 3-phosphate (18:1) → CoA + phosphatidate (1-18:1, 2-18:1)  (cytoplasm)
   Genes: SLC1 [YDL052C] or TGL4 [YKR089C] or TGL5 [YOR081C]

37. dihydroxyacetone phosphate acyltransferase (16:0), lipid particle
   dihydroxyacetone phosphate + 2 H+ + palmitoyl-CoA → CoA + acylglycerone phosphate (16:0)  (cytoplasm)
   Genes: GPT2 [YKR067W]
   Note: model.S(605,1012) curated (PR #222)

38. dihydroxyacetone phosphate acyltransferase (16:1), lipid particle
   dihydroxyacetone phosphate + 2 H+ + palmitoleoyl-CoA(4-) → CoA + acylglycerone phosphate (16:1)  (cytoplasm)
   Genes: GPT2 [YKR067W]
   Note: model.S(605,1013) curated (PR #222)

39. dihydroxyacetone phosphate acyltransferase (18:0), lipid particle
   dihydroxyacetone phosphate + 2 H+ + stearoyl-CoA → CoA + acylglycerone phosphate (18:0)  (cytoplasm)
   Genes: GPT2 [YKR067W]
   Note: model.S(605,1014) curated (PR #222)

40. dihydroxyacetone phosphate acyltransferase (18:1), lipid particle
   dihydroxyacetone phosphate + 2 H+ + oleoyl-CoA → CoA + acylglycerone phosphate (18:1)  (cytoplasm)
   Genes: GPT2 [YKR067W]
   Note: model.S(605,1015) curated (PR #222)

41. diacylglycerol acyltransferase (1-16:0, 2-16:1, 3-16:0), ER membrane
   palmitoyl-CoA + diglyceride (1-16:0, 2-16:1) → CoA + triglyceride (1-16:0, 2-16:1, 3-16:0)  (cytoplasm)
   Genes: ARE1 [YCR048W] or ARE2 [YNR019W] or DGA1 [YOR245C]

42. diacylglycerol acyltransferase (1-16:0, 2-18:1, 3-16:0), ER membrane
   palmitoyl-CoA + diglyceride (1-16:0, 2-18:1) → CoA + triglyceride (1-16:0, 2-18:1, 3-16:0)  (cytoplasm)
   Genes: ARE1 [YCR048W] or ARE2 [YNR019W] or DGA1 [YOR245C]

43. diacylglycerol acyltransferase (1-16:1, 2-18:1, 3-16:0), ER membrane
   palmitoyl-CoA + diglyceride (1-16:1, 2-18:1) → CoA + triglyceride (1-16:1, 2-18:1, 3-16:0)  (cytoplasm)
   Genes: ARE1 [YCR048W] or ARE2 [YNR019W] or DGA1 [YOR245C]

44. diacylglycerol acyltransferase (1-18:0, 2-16:1, 3-16:0), ER membrane
   palmitoyl-CoA + diglyceride (1-18:0, 2-16:1) → CoA + triglyceride (1-18:0, 2-16:1, 3-16:0)  (cytoplasm)
   Genes: ARE1 [YCR048W] or ARE2 [YNR019W] or DGA1 [YOR245C]

45. diacylglycerol acyltransferase (1-18:1, 2-16:1, 3-16:0), ER membrane
   palmitoyl-CoA + diglyceride (1-18:1, 2-16:1) → CoA + triglyceride (1-18:1, 2-16:1, 3-16:0)  (cytoplasm)
   Genes: ARE1 [YCR048W] or ARE2 [YNR019W] or DGA1 [YOR245C]

46. diacylglycerol acyltransferase (1-18:1, 2-18:1, 3-16:0), ER membrane
   palmitoyl-CoA + diglyceride (1-18:1, 2-18:1) → CoA + triglyceride (1-18:1, 2-18:1, 3-16:0)  (cytoplasm)
   Genes: ARE1 [YCR048W] or ARE2 [YNR019W] or DGA1 [YOR245C]

47. diacylglycerol acyltransferase (1-16:0, 2-16:1, 3-16:1), ER membrane
   palmitoleoyl-CoA(4-) + diglyceride (1-16:0, 2-16:1) → CoA + triglyceride (1-16:0, 2-16:1, 3-16:1)  (cytoplasm)
   Genes: ARE1 [YCR048W] or ARE2 [YNR019W] or DGA1 [YOR245C]

48. diacylglycerol acyltransferase (1-16:0, 2-18:1, 3-16:1), ER membrane
   palmitoleoyl-CoA(4-) + diglyceride (1-16:0, 2-18:1) → CoA + triglyceride (1-16:0, 2-18:1, 3-16:1)  (cytoplasm)
   Genes: ARE1 [YCR048W] or ARE2 [YNR019W] or DGA1 [YOR245C]

49. diacylglycerol acyltransferase (1-16:1, 2-18:1, 3-16:1), ER membrane
   palmitoleoyl-CoA(4-) + diglyceride (1-16:1, 2-18:1) → CoA + triglyceride (1-16:1, 2-18:1, 3-16:1)  (cytoplasm)
   Genes: ARE1 [YCR048W] or ARE2 [YNR019W] or DGA1 [YOR245C]

50. diacylglycerol acyltransferase (1-18:0, 2-16:1, 3-16:1), ER membrane
   palmitoleoyl-CoA(4-) + diglyceride (1-18:0, 2-16:1) → CoA + triglyceride (1-18:0, 2-16:1, 3-16:1)  (cytoplasm)
   Genes: ARE1 [YCR048W] or ARE2 [YNR019W] or DGA1 [YOR245C]

51. diacylglycerol acyltransferase (1-18:1, 2-16:1, 3-16:1), ER membrane
   palmitoleoyl-CoA(4-) + diglyceride (1-18:1, 2-16:1) → CoA + triglyceride (1-18:1, 2-16:1, 3-16:1)  (cytoplasm)
   Genes: ARE1 [YCR048W] or ARE2 [YNR019W] or DGA1 [YOR245C]

52. diacylglycerol acyltransferase (1-18:1, 2-18:1, 3-16:1), ER membrane
   palmitoleoyl-CoA(4-) + diglyceride (1-18:1, 2-18:1) → CoA + triglyceride (1-18:1, 2-18:1, 3-16:1)  (cytoplasm)
   Genes: ARE1 [YCR048W] or ARE2 [YNR019W] or DGA1 [YOR245C]

53. diacylglycerol acyltransferase (1-16:0, 2-16:1, 3-18:0), ER membrane
   stearoyl-CoA + diglyceride (1-16:0, 2-16:1) → CoA + triglyceride (1-16:0, 2-16:1, 3-18:0)  (cytoplasm)
   Genes: ARE1 [YCR048W] or ARE2 [YNR019W] or DGA1 [YOR245C]

54. diacylglycerol acyltransferase (1-16:0, 2-18:1, 3-18:0), ER membrane
   stearoyl-CoA + diglyceride (1-16:0, 2-18:1) → CoA + triglyceride (1-16:0, 2-18:1, 3-18:0)  (cytoplasm)
   Genes: ARE1 [YCR048W] or ARE2 [YNR019W] or DGA1 [YOR245C]

55. diacylglycerol acyltransferase (1-16:1, 2-18:1, 3-18:0), ER membrane
   stearoyl-CoA + diglyceride (1-16:1, 2-18:1) → CoA + triglyceride (1-16:1, 2-18:1, 3-18:0)  (cytoplasm)
   Genes: ARE1 [YCR048W] or ARE2 [YNR019W] or DGA1 [YOR245C]

56. diacylglycerol acyltransferase (1-18:0, 2-16:1, 3-18:0), ER membrane
   stearoyl-CoA + diglyceride (1-18:0, 2-16:1) → CoA + triglyceride (1-18:0, 2-16:1, 3-18:0)  (cytoplasm)
   Genes: ARE1 [YCR048W] or ARE2 [YNR019W] or DGA1 [YOR245C]

57. diacylglycerol acyltransferase (1-18:1, 2-16:1, 3-18:0), ER membrane
   stearoyl-CoA + diglyceride (1-18:1, 2-16:1) → CoA + triglyceride (1-18:1, 2-16:1, 3-18:0)  (cytoplasm)
   Genes: ARE1 [YCR048W] or ARE2 [YNR019W] or DGA1 [YOR245C]

58. diacylglycerol acyltransferase (1-18:1, 2-18:1, 3-18:0), ER membrane
   stearoyl-CoA + diglyceride (1-18:1, 2-18:1) → CoA + triglyceride (1-18:1, 2-18:1, 3-18:0)  (cytoplasm)
   Genes: ARE1 [YCR048W] or ARE2 [YNR019W] or DGA1 [YOR245C]

59. diacylglycerol acyltransferase (1-16:0, 2-16:1, 3-18:1), ER membrane
   oleoyl-CoA + diglyceride (1-16:0, 2-16:1) → CoA + triglyceride (1-16:0, 2-16:1, 3-18:1)  (cytoplasm)
   Genes: ARE1 [YCR048W] or ARE2 [YNR019W] or DGA1 [YOR245C]

60. diacylglycerol acyltransferase (1-16:0, 2-18:1, 3-18:1), ER membrane
   oleoyl-CoA + diglyceride (1-16:0, 2-18:1) → CoA + triglyceride (1-16:0, 2-18:1, 3-18:1)  (cytoplasm)
   Genes: ARE1 [YCR048W] or ARE2 [YNR019W] or DGA1 [YOR245C]

61. diacylglycerol acyltransferase (1-16:1, 2-18:1, 3-18:1), ER membrane
   oleoyl-CoA + diglyceride (1-16:1, 2-18:1) → CoA + triglyceride (1-16:1, 2-18:1, 3-18:1)  (cytoplasm)
   Genes: ARE1 [YCR048W] or ARE2 [YNR019W] or DGA1 [YOR245C]

62. diacylglycerol acyltransferase (1-18:0, 2-16:1, 3-18:1), ER membrane
   oleoyl-CoA + diglyceride (1-18:0, 2-16:1) → CoA + triglyceride (1-18:0, 2-16:1, 3-18:1)  (cytoplasm)
   Genes: ARE1 [YCR048W] or ARE2 [YNR019W] or DGA1 [YOR245C]

63. diacylglycerol acyltransferase (1-18:1, 2-16:1, 3-18:1), ER membrane
   oleoyl-CoA + diglyceride (1-18:1, 2-16:1) → CoA + triglyceride (1-18:1, 2-16:1, 3-18:1)  (cytoplasm)
   Genes: ARE1 [YCR048W] or ARE2 [YNR019W] or DGA1 [YOR245C]

64. diacylglycerol acyltransferase (1-18:1, 2-18:1, 3-18:1), ER membrane
   oleoyl-CoA + diglyceride (1-18:1, 2-18:1) → CoA + triglyceride (1-18:1, 2-18:1, 3-18:1)  (cytoplasm)
   Genes: ARE1 [YCR048W] or ARE2 [YNR019W] or DGA1 [YOR245C]

65. TAG lipase (1-16:0, 2-16:1, 3-16:0), lipid particle
   triglyceride (1-16:0, 2-16:1, 3-16:0) + H2O → H+ + palmitate + diglyceride (1-16:0, 2-16:1)  (cytoplasm)
   Genes: LDH1 [YBR204C] or TGL4 [YKR089C] or TGL3 [YMR313C] or TGL5 [YOR081C] or ATG15 [YCR068W]

66. TAG lipase (1-16:0, 2-16:1, 3-16:1), lipid particle
   triglyceride (1-16:0, 2-16:1, 3-16:1) + H2O → H+ + palmitoleate + diglyceride (1-16:0, 2-16:1)  (cytoplasm)
   Genes: LDH1 [YBR204C] or TGL4 [YKR089C] or TGL3 [YMR313C] or TGL5 [YOR081C]

67. TAG lipase (1-16:0, 2-16:1, 3-18:0), lipid particle
   triglyceride (1-16:0, 2-16:1, 3-18:0) + H2O → H+ + stearate + diglyceride (1-16:0, 2-16:1)  (cytoplasm)
   Genes: LDH1 [YBR204C] or TGL4 [YKR089C] or TGL3 [YMR313C] or TGL5 [YOR081C]

68. TAG lipase (1-16:0, 2-16:1, 3-18:1), lipid particle
   triglyceride (1-16:0, 2-16:1, 3-18:1) + H2O → H+ + oleate + diglyceride (1-16:0, 2-16:1)  (cytoplasm)
   Genes: LDH1 [YBR204C] or TGL4 [YKR089C] or TGL3 [YMR313C] or TGL5 [YOR081C]

69. TAG lipase (1-16:1, 2-16:1, 3-16:0), lipid particle
   triglyceride (1-16:1, 2-16:1, 3-16:0) + H2O → H+ + palmitate + diglyceride (1-16:1, 2-16:1)  (cytoplasm)
   Genes: LDH1 [YBR204C] or TGL4 [YKR089C] or TGL3 [YMR313C] or TGL5 [YOR081C]

70. TAG lipase (1-16:1, 2-16:1, 3-16:1), lipid particle
   triglyceride (1-16:1, 2-16:1, 3-16:1) + H2O → H+ + palmitoleate + diglyceride (1-16:1, 2-16:1)  (cytoplasm)
   Genes: LDH1 [YBR204C] or TGL4 [YKR089C] or TGL3 [YMR313C] or TGL5 [YOR081C]

71. TAG lipase (1-16:1, 2-16:1, 3-18:0), lipid particle
   triglyceride (1-16:1, 2-16:1, 3-18:0) + H2O → H+ + stearate + diglyceride (1-16:1, 2-16:1)  (cytoplasm)
   Genes: LDH1 [YBR204C] or TGL4 [YKR089C] or TGL3 [YMR313C] or TGL5 [YOR081C]

72. TAG lipase (1-16:1, 2-16:1, 3-18:1), lipid particle
   triglyceride (1-16:1, 2-16:1, 3-18:1) + H2O → H+ + oleate + diglyceride (1-16:1, 2-16:1)  (cytoplasm)
   Genes: LDH1 [YBR204C] or TGL4 [YKR089C] or TGL3 [YMR313C] or TGL5 [YOR081C]

73. TAG lipase (1-18:0, 2-16:1, 3-16:0), lipid particle
   triglyceride (1-18:0, 2-16:1, 3-16:0) + H2O → H+ + palmitate + diglyceride (1-18:0, 2-16:1)  (cytoplasm)
   Genes: LDH1 [YBR204C] or TGL4 [YKR089C] or TGL3 [YMR313C] or TGL5 [YOR081C]

74. TAG lipase (1-18:0, 2-16:1, 3-16:1), lipid particle
   triglyceride (1-18:0, 2-16:1, 3-16:1) + H2O → H+ + palmitoleate + diglyceride (1-18:0, 2-16:1)  (cytoplasm)
   Genes: LDH1 [YBR204C] or TGL4 [YKR089C] or TGL3 [YMR313C] or TGL5 [YOR081C]

75. TAG lipase (1-18:0, 2-16:1, 3-18:0), lipid particle
   triglyceride (1-18:0, 2-16:1, 3-18:0) + H2O → H+ + stearate + diglyceride (1-18:0, 2-16:1)  (cytoplasm)
   Genes: LDH1 [YBR204C] or TGL4 [YKR089C] or TGL3 [YMR313C] or TGL5 [YOR081C]

76. TAG lipase (1-18:0, 2-16:1, 3-18:1), lipid particle
   triglyceride (1-18:0, 2-16:1, 3-18:1) + H2O → H+ + oleate + diglyceride (1-18:0, 2-16:1)  (cytoplasm)
   Genes: LDH1 [YBR204C] or TGL4 [YKR089C] or TGL3 [YMR313C] or TGL5 [YOR081C]

77. TAG lipase (1-18:1, 2-16:1, 3-16:0), lipid particle
   triglyceride (1-18:1, 2-16:1, 3-16:0) + H2O → H+ + palmitate + diglyceride (1-18:1, 2-16:1)  (cytoplasm)
   Genes: LDH1 [YBR204C] or TGL4 [YKR089C] or TGL3 [YMR313C] or TGL5 [YOR081C]

78. TAG lipase (1-18:1, 2-16:1, 3-16:1), lipid particle
   triglyceride (1-18:1, 2-16:1, 3-16:1) + H2O → H+ + palmitoleate + diglyceride (1-18:1, 2-16:1)  (cytoplasm)
   Genes: LDH1 [YBR204C] or TGL4 [YKR089C] or TGL3 [YMR313C] or TGL5 [YOR081C]

79. TAG lipase (1-18:1, 2-16:1, 3-18:0), lipid particle
   triglyceride (1-18:1, 2-16:1, 3-18:0) + H2O → H+ + stearate + diglyceride (1-18:1, 2-16:1)  (cytoplasm)
   Genes: LDH1 [YBR204C] or TGL4 [YKR089C] or TGL3 [YMR313C] or TGL5 [YOR081C]

80. TAG lipase (1-18:1, 2-16:1, 3-18:1), lipid particle
   triglyceride (1-18:1, 2-16:1, 3-18:1) + H2O → H+ + oleate + diglyceride (1-18:1, 2-16:1)  (cytoplasm)
   Genes: LDH1 [YBR204C] or TGL4 [YKR089C] or TGL3 [YMR313C] or TGL5 [YOR081C]

81. TAG lipase (1-16:0, 2-18:1, 3-16:0), lipid particle
   triglyceride (1-16:0, 2-18:1, 3-16:0) + H2O → H+ + palmitate + diglyceride (1-16:0, 2-18:1)  (cytoplasm)
   Genes: LDH1 [YBR204C] or TGL4 [YKR089C] or TGL3 [YMR313C] or TGL5 [YOR081C]

82. TAG lipase (1-16:0, 2-18:1, 3-16:1), lipid particle
   triglyceride (1-16:0, 2-18:1, 3-16:1) + H2O → H+ + palmitoleate + diglyceride (1-16:0, 2-18:1)  (cytoplasm)
   Genes: LDH1 [YBR204C] or TGL4 [YKR089C] or TGL3 [YMR313C] or TGL5 [YOR081C]

83. TAG lipase (1-16:0, 2-18:1, 3-18:0), lipid particle
   triglyceride (1-16:0, 2-18:1, 3-18:0) + H2O → H+ + stearate + diglyceride (1-16:0, 2-18:1)  (cytoplasm)
   Genes: LDH1 [YBR204C] or TGL4 [YKR089C] or TGL3 [YMR313C] or TGL5 [YOR081C]

84. TAG lipase (1-16:0, 2-18:1, 3-18:1), lipid particle
   triglyceride (1-16:0, 2-18:1, 3-18:1) + H2O → H+ + oleate + diglyceride (1-16:0, 2-18:1)  (cytoplasm)
   Genes: LDH1 [YBR204C] or TGL4 [YKR089C] or TGL3 [YMR313C] or TGL5 [YOR081C]

85. TAG lipase (1-16:1, 2-18:1, 3-16:0), lipid particle
   triglyceride (1-16:1, 2-18:1, 3-16:0) + H2O → H+ + palmitate + diglyceride (1-16:1, 2-18:1)  (cytoplasm)
   Genes: LDH1 [YBR204C] or TGL4 [YKR089C] or TGL3 [YMR313C] or TGL5 [YOR081C]

86. TAG lipase (1-16:1, 2-18:1, 3-16:1), lipid particle
   triglyceride (1-16:1, 2-18:1, 3-16:1) + H2O → H+ + palmitoleate + diglyceride (1-16:1, 2-18:1)  (cytoplasm)
   Genes: LDH1 [YBR204C] or TGL4 [YKR089C] or TGL3 [YMR313C] or TGL5 [YOR081C]

87. TAG lipase (1-16:1, 2-18:1, 3-18:0), lipid particle
   triglyceride (1-16:1, 2-18:1, 3-18:0) + H2O → H+ + stearate + diglyceride (1-16:1, 2-18:1)  (cytoplasm)
   Genes: LDH1 [YBR204C] or TGL4 [YKR089C] or TGL3 [YMR313C] or TGL5 [YOR081C]

88. TAG lipase (1-16:1, 2-18:1, 3-18:1), lipid particle
   triglyceride (1-16:1, 2-18:1, 3-18:1) + H2O → H+ + oleate + diglyceride (1-16:1, 2-18:1)  (cytoplasm)
   Genes: LDH1 [YBR204C] or TGL4 [YKR089C] or TGL3 [YMR313C] or TGL5 [YOR081C]

89. TAG lipase (1-18:0, 2-18:1, 3-16:0), lipid particle
   triglyceride (1-18:0, 2-18:1, 3-16:0) + H2O → H+ + palmitate + diglyceride (1-18:0, 2-18:1)  (cytoplasm)
   Genes: LDH1 [YBR204C] or TGL4 [YKR089C] or TGL3 [YMR313C] or TGL5 [YOR081C]

90. TAG lipase (1-18:0, 2-18:1, 3-16:1), lipid particle
   triglyceride (1-18:0, 2-18:1, 3-16:1) + H2O → H+ + palmitoleate + diglyceride (1-18:0, 2-18:1)  (cytoplasm)
   Genes: LDH1 [YBR204C] or TGL4 [YKR089C] or TGL3 [YMR313C] or TGL5 [YOR081C]

91. TAG lipase (1-18:0, 2-18:1, 3-18:0), lipid particle
   triglyceride (1-18:0, 2-18:1, 3-18:0) + H2O → H+ + stearate + diglyceride (1-18:0, 2-18:1)  (cytoplasm)
   Genes: LDH1 [YBR204C] or TGL4 [YKR089C] or TGL3 [YMR313C] or TGL5 [YOR081C]

92. TAG lipase (1-18:0, 2-18:1, 3-18:1), lipid particle
   triglyceride (1-18:0, 2-18:1, 3-18:1) + H2O → H+ + oleate + diglyceride (1-18:0, 2-18:1)  (cytoplasm)
   Genes: LDH1 [YBR204C] or TGL4 [YKR089C] or TGL3 [YMR313C] or TGL5 [YOR081C]

93. TAG lipase (1-18:1, 2-18:1, 3-16:0), lipid particle
   triglyceride (1-18:1, 2-18:1, 3-16:0) + H2O → H+ + palmitate + diglyceride (1-18:1, 2-18:1)  (cytoplasm)
   Genes: LDH1 [YBR204C] or TGL4 [YKR089C] or TGL3 [YMR313C] or TGL5 [YOR081C]

94. TAG lipase (1-18:1, 2-18:1, 3-16:1), lipid particle
   triglyceride (1-18:1, 2-18:1, 3-16:1) + H2O → H+ + palmitoleate + diglyceride (1-18:1, 2-18:1)  (cytoplasm)
   Genes: LDH1 [YBR204C] or TGL4 [YKR089C] or TGL3 [YMR313C] or TGL5 [YOR081C]

95. TAG lipase (1-18:1, 2-18:1, 3-18:0), lipid particle
   triglyceride (1-18:1, 2-18:1, 3-18:0) + H2O → H+ + stearate + diglyceride (1-18:1, 2-18:1)  (cytoplasm)
   Genes: LDH1 [YBR204C] or TGL4 [YKR089C] or TGL3 [YMR313C] or TGL5 [YOR081C]

96. TAG lipase (1-18:1, 2-18:1, 3-18:1), lipid particle
   triglyceride (1-18:1, 2-18:1, 3-18:1) + H2O → H+ + oleate + diglyceride (1-18:1, 2-18:1)  (cytoplasm)
   Genes: LDH1 [YBR204C] or TGL4 [YKR089C] or TGL3 [YMR313C] or TGL5 [YOR081C]

97. MAG lipase (1-16:0), lipid particle
   H2O + 1-monoglyceride (16:0) → H+ + palmitate + glycerol  (cytoplasm)
   Genes: YJU3 [YKL094W]

98. MAG lipase (1-16:1), lipid particle
   H2O + 1-monoglyceride (16:1) → H+ + palmitoleate + glycerol  (cytoplasm)
   Genes: YJU3 [YKL094W]

99. MAG lipase (1-18:0), lipid particle
   H2O + 1-monoglyceride (18:0) → H+ + stearate + glycerol  (cytoplasm)
   Genes: YJU3 [YKL094W]

100. MAG lipase (1-18:1), lipid particle
   H2O + 1-monoglyceride (18:1) → H+ + oleate + glycerol  (cytoplasm)
   Genes: YJU3 [YKL094W]

101. PC phospholipase A2 (1-16:0, 2-16:1), lipid particle
   H2O + phosphatidylcholine (1-16:0, 2-16:1) → H+ + palmitoleate + 1-acylglycerophosphocholine (16:0)  (cytoplasm)
   Genes: TGL4 [YKR089C]

102. PC phospholipase A2 (1-16:1, 2-16:1), lipid particle
   H2O + phosphatidylcholine (1-16:1, 2-16:1) → H+ + palmitoleate + 1-acylglycerophosphocholine (16:1)  (cytoplasm)
   Genes: TGL4 [YKR089C]

103. PC phospholipase A2 (1-18:0, 2-16:1), lipid particle
   H2O + phosphatidylcholine (1-18:0, 2-16:1) → H+ + palmitoleate + 1-acylglycerophosphocholine (18:0)  (cytoplasm)
   Genes: TGL4 [YKR089C]

104. PC phospholipase A2 (1-18:1, 2-16:1), lipid particle
   H2O + phosphatidylcholine (1-18:1, 2-16:1) → H+ + palmitoleate + 1-acylglycerophosphocholine (18:1)  (cytoplasm)
   Genes: TGL4 [YKR089C]

105. PC phospholipase A2 (1-16:0, 2-18:1), lipid particle
   H2O + phosphatidylcholine (1-16:0, 2-18:1) → H+ + oleate + 1-acylglycerophosphocholine (16:0)  (cytoplasm)
   Genes: TGL4 [YKR089C]

106. PC phospholipase A2 (1-16:1, 2-18:1), lipid particle
   H2O + phosphatidylcholine (1-16:1, 2-18:1) → H+ + oleate + 1-acylglycerophosphocholine (16:1)  (cytoplasm)
   Genes: TGL4 [YKR089C]

107. PC phospholipase A2 (1-18:0, 2-18:1), lipid particle
   H2O + phosphatidylcholine (1-18:0, 2-18:1) → H+ + oleate + 1-acylglycerophosphocholine (18:0)  (cytoplasm)
   Genes: TGL4 [YKR089C]

108. PC phospholipase A2 (1-18:1, 2-18:1), lipid particle
   H2O + phosphatidylcholine (1-18:1, 2-18:1) → H+ + oleate + 1-acylglycerophosphocholine (18:1)  (cytoplasm)
   Genes: TGL4 [YKR089C]

109. PE phospholipase A2 (1-16:0, 2-16:1), lipid particle
   H2O + phosphatidylethanolamine (1-16:0, 2-16:1) → H+ + palmitoleate + 1-acylglycerophosphoethanolamine (16:0)  (cytoplasm)
   Genes: TGL4 [YKR089C]

110. PE phospholipase A2 (1-16:1, 2-16:1), lipid particle
   H2O + phosphatidylethanolamine (1-16:1, 2-16:1) → H+ + palmitoleate + 1-acylglycerophosphoethanolamine (16:1)  (cytoplasm)
   Genes: TGL4 [YKR089C]

111. PE phospholipase A2 (1-18:0, 2-16:1), lipid particle
   H2O + phosphatidylethanolamine (1-18:0, 2-16:1) → H+ + palmitoleate + 1-acylglycerophosphoethanolamine (18:0)  (cytoplasm)
   Genes: TGL4 [YKR089C]

112. PE phospholipase A2 (1-18:1, 2-16:1), lipid particle
   H2O + phosphatidylethanolamine (1-18:1, 2-16:1) → H+ + palmitoleate + 1-acylglycerophosphoethanolamine (18:1)  (cytoplasm)
   Genes: TGL4 [YKR089C]

113. PE phospholipase A2 (1-16:0, 2-18:1), lipid particle
   H2O + phosphatidylethanolamine (1-16:0, 2-18:1) → H+ + oleate + 1-acylglycerophosphoethanolamine (16:0)  (cytoplasm)
   Genes: TGL4 [YKR089C]

114. PE phospholipase A2 (1-16:1, 2-18:1), lipid particle
   H2O + phosphatidylethanolamine (1-16:1, 2-18:1) → H+ + oleate + 1-acylglycerophosphoethanolamine (16:1)  (cytoplasm)
   Genes: TGL4 [YKR089C]

115. PE phospholipase A2 (1-18:0, 2-18:1), lipid particle
   H2O + phosphatidylethanolamine (1-18:0, 2-18:1) → H+ + oleate + 1-acylglycerophosphoethanolamine (18:0)  (cytoplasm)
   Genes: TGL4 [YKR089C]

116. PE phospholipase A2 (1-18:1, 2-18:1), lipid particle
   H2O + phosphatidylethanolamine (1-18:1, 2-18:1) → H+ + oleate + 1-acylglycerophosphoethanolamine (18:1)  (cytoplasm)
   Genes: TGL4 [YKR089C]

117. PA kinase (1-16:0, 2-16:1), Golgi membrane
   phosphatidate (1-16:0, 2-16:1) + H+ + ATP ⇌ ADP + 1,2-diacylglycerol 3-diphosphate (1-16:0, 2-16:1)  (cytoplasm)
   Note: model.S(1640,2934) curated (PR #222)

118. PA kinase (1-16:1, 2-16:1), Golgi membrane
   phosphatidate (1-16:1, 2-16:1) + H+ + ATP ⇌ ADP + 1,2-diacylglycerol 3-diphosphate (1-16:1, 2-16:1)  (cytoplasm)
   Note: model.S(1640,2935) curated (PR #222)

119. PA kinase (1-18:0, 2-16:1), Golgi membrane
   phosphatidate (1-18:0, 2-16:1) + H+ + ATP ⇌ ADP + 1,2-diacylglycerol 3-diphosphate (1-18:0, 2-16:1)  (cytoplasm)
   Note: model.S(1640,2936) curated (PR #222)

120. PA kinase (1-18:1, 2-16:1), Golgi membrane
   phosphatidate (1-18:1, 2-16:1) + H+ + ATP ⇌ ADP + 1,2-diacylglycerol 3-diphosphate (1-18:1, 2-16:1)  (cytoplasm)
   Note: model.S(1640,2937) curated (PR #222)

121. PA kinase (1-16:0, 2-18:1), Golgi membrane
   phosphatidate (1-16:0, 2-18:1) + H+ + ATP ⇌ ADP + 1,2-diacylglycerol 3-diphosphate (1-16:0, 2-18:1)  (cytoplasm)
   Note: model.S(1640,2938) curated (PR #222)

122. PA kinase (1-16:1, 2-18:1), Golgi membrane
   phosphatidate (1-16:1, 2-18:1) + H+ + ATP ⇌ ADP + 1,2-diacylglycerol 3-diphosphate (1-16:1, 2-18:1)  (cytoplasm)
   Note: model.S(1640,2939) curated (PR #222)

123. PA kinase (1-18:0, 2-18:1), Golgi membrane
   phosphatidate (1-18:0, 2-18:1) + H+ + ATP ⇌ ADP + 1,2-diacylglycerol 3-diphosphate (1-18:0, 2-18:1)  (cytoplasm)
   Note: model.S(1640,2940) curated (PR #222)

124. PA kinase (1-18:1, 2-18:1), Golgi membrane
   phosphatidate (1-18:1, 2-18:1) + H+ + ATP ⇌ ADP + 1,2-diacylglycerol 3-diphosphate (1-18:1, 2-18:1)  (cytoplasm)
   Note: model.S(1640,2941) curated (PR #222)

125. PA kinase (1-16:0, 2-16:1), vacuolar membrane
   phosphatidate (1-16:0, 2-16:1) + H+ + ATP ⇌ ADP + 1,2-diacylglycerol 3-diphosphate (1-16:0, 2-16:1)  (cytoplasm)
   Note: model.S(1658,2942) curated (PR #222)

126. PA kinase (1-16:1, 2-16:1), vacuolar membrane
   phosphatidate (1-16:1, 2-16:1) + H+ + ATP ⇌ ADP + 1,2-diacylglycerol 3-diphosphate (1-16:1, 2-16:1)  (cytoplasm)
   Note: model.S(1658,2943) curated (PR #222)

127. PA kinase (1-18:0, 2-16:1), vacuolar membrane
   phosphatidate (1-18:0, 2-16:1) + H+ + ATP ⇌ ADP + 1,2-diacylglycerol 3-diphosphate (1-18:0, 2-16:1)  (cytoplasm)
   Note: model.S(1658,2944) curated (PR #222)

128. PA kinase (1-18:1, 2-16:1), vacuolar membrane
   phosphatidate (1-18:1, 2-16:1) + H+ + ATP ⇌ ADP + 1,2-diacylglycerol 3-diphosphate (1-18:1, 2-16:1)  (cytoplasm)
   Note: model.S(1658,2945) curated (PR #222)

129. PA kinase (1-16:0, 2-18:1), vacuolar membrane
   phosphatidate (1-16:0, 2-18:1) + H+ + ATP ⇌ ADP + 1,2-diacylglycerol 3-diphosphate (1-16:0, 2-18:1)  (cytoplasm)
   Note: model.S(1658,2946) curated (PR #222)

130. PA kinase (1-16:1, 2-18:1), vacuolar membrane
   phosphatidate (1-16:1, 2-18:1) + H+ + ATP ⇌ ADP + 1,2-diacylglycerol 3-diphosphate (1-16:1, 2-18:1)  (cytoplasm)
   Note: model.S(1658,2947) curated (PR #222)

131. PA kinase (1-18:0, 2-18:1), vacuolar membrane
   phosphatidate (1-18:0, 2-18:1) + H+ + ATP ⇌ ADP + 1,2-diacylglycerol 3-diphosphate (1-18:0, 2-18:1)  (cytoplasm)
   Note: model.S(1658,2948) curated (PR #222)

132. PA kinase (1-18:1, 2-18:1), vacuolar membrane
   phosphatidate (1-18:1, 2-18:1) + H+ + ATP ⇌ ADP + 1,2-diacylglycerol 3-diphosphate (1-18:1, 2-18:1)  (cytoplasm)
   Note: model.S(1658,2949) curated (PR #222)

133. Glycerol-2-phosphate phosphohydrolase
   H2O + glycerol 2-phosphate(2-) → glycerol + phosphate  (cytoplasm)

134. glycerol-1-phosphate phosphohydrolase
   H2O + glycerol 1-phosphate → glycerol + phosphate  (cytoplasm)
   Genes: GPP1 [YIL053W] or GPP2 [YER062C]
   Note: added after the Biolog update (PR #149); glycerol 1-phosphate_P Source

Genes: YPR1, GRE3, DAK2, DAK1, GPP2, GPP1, SCT1, GPT2, ALE1, SLC1, TGL4, TGL5, PAH1, ARE1, ARE2, DGA1, LDH1, TGL3, ATG15, YJU3

Subsystem: Glycerolipid metabolism